Pathway: Metabolic pathways - Caulobacter mirabilis (part 1 of 8)
KEGG pathway cmb01100
Organism: Caulobacter mirabilis (Prokaryotes > Bacteria > Alphaproteobacteria > Caulobacter)
Projected from a reference pathway through KEGG orthologs, so not all of it need apply to this organism.
Class: Pathway map

[Fatty acid biosynthesis, elongation (module M00083, complete in this genome)]
Step 1: Acetyl-[acyl-carrier protein] + Malonyl-[acyl-carrier protein] <=> Acetoacetyl-[acp]. Acetyl-[acyl-carrier protein] + Malonyl-[acyl-carrier protein] <=> Acetoacetyl-[acp] + CO2 + Acyl-carrier protein (R04355, EC 2.3.1.179, 2.3.1.41). Catalysed by 3-oxoacyl-[acyl-carrier-protein] synthase I: CSW64_20855; 3-oxoacyl-[acyl-carrier-protein] synthase II: fabF (CSW64_12900).
Step 2: Acetoacetyl-[acp] <=> (3R)-3-Hydroxybutanoyl-[acyl-carrier protein]. (3R)-3-Hydroxybutanoyl-[acyl-carrier protein] + NADP+ <=> Acetoacetyl-[acp] + NADPH + H+ (R04533, EC 1.1.1.100). Catalysed by 3-oxoacyl-[acyl-carrier protein] reductase: CSW64_00150, CSW64_10905, fabG (CSW64_12910), CSW64_18625, CSW64_19795.
Step 3: (3R)-3-Hydroxybutanoyl-[acyl-carrier protein] <=> But-2-enoyl-[acyl-carrier protein]. (3R)-3-Hydroxybutanoyl-[acyl-carrier protein] <=> But-2-enoyl-[acyl-carrier protein] + H2O (R04428, EC 4.2.1.59). Catalysed by 3-hydroxyacyl-[acyl-carrier protein] dehydratase / trans-2-decenoyl-[acyl-carrier protein] isomerase: CSW64_20850; 3-hydroxyacyl-[acyl-carrier-protein] dehydratase: fabZ (CSW64_10700).
Step 4: But-2-enoyl-[acyl-carrier protein] <=> Butyryl-[acp]. Butyryl-[acp] + NAD+ <=> But-2-enoyl-[acyl-carrier protein] + NADH + H+ (R04429, EC 1.3.1.9). Catalysed by enoyl-[acyl-carrier protein] reductase I: CSW64_20865; enoyl-[acyl-carrier protein] reductase II: CSW64_14415, CSW64_18610. Alternatively: Butyryl-[acp] + NADP+ <=> But-2-enoyl-[acyl-carrier protein] + NADPH + H+ (R04430, EC 1.3.1.10). Catalysed by enoyl-[acyl-carrier protein] reductase I: CSW64_20865.
Step 5: Butyryl-[acp] + Malonyl-[acyl-carrier protein] <=> 3-Oxohexanoyl-[acp]. Butyryl-[acp] + Malonyl-[acyl-carrier protein] <=> 3-Oxohexanoyl-[acp] + CO2 + Acyl-carrier protein (R04952, EC 2.3.1.179, 2.3.1.41). Catalysed by 3-oxoacyl-[acyl-carrier-protein] synthase I: CSW64_20855; 3-oxoacyl-[acyl-carrier-protein] synthase II: fabF.
Step 6: 3-Oxohexanoyl-[acp] <=> (3R)-3-Hydroxyhexanoyl-[acyl-carrier protein]. (3R)-3-Hydroxyhexanoyl-[acyl-carrier protein] + NADP+ <=> 3-Oxohexanoyl-[acp] + NADPH + H+ (R04953, EC 1.1.1.100). Catalysed by 3-oxoacyl-[acyl-carrier protein] reductase: CSW64_00150, CSW64_10905, fabG, CSW64_18625, CSW64_19795.
Step 7: (3R)-3-Hydroxyhexanoyl-[acyl-carrier protein] <=> trans-Hex-2-enoyl-[acp]. (3R)-3-Hydroxyhexanoyl-[acyl-carrier protein] <=> trans-Hex-2-enoyl-[acp] + H2O (R04954, EC 4.2.1.59). Catalysed by 3-hydroxyacyl-[acyl-carrier protein] dehydratase / trans-2-decenoyl-[acyl-carrier protein] isomerase: CSW64_20850; 3-hydroxyacyl-[acyl-carrier-protein] dehydratase: fabZ.
Step 8: trans-Hex-2-enoyl-[acp] <=> Hexanoyl-[acp]. Hexanoyl-[acp] + NAD+ <=> trans-Hex-2-enoyl-[acp] + NADH + H+ (R04955, EC 1.3.1.9). Catalysed by enoyl-[acyl-carrier protein] reductase I: CSW64_20865; enoyl-[acyl-carrier protein] reductase II: CSW64_14415, CSW64_18610. Alternatively: Hexanoyl-[acp] + NADP+ <=> trans-Hex-2-enoyl-[acp] + NADPH + H+ (R04956, EC 1.3.1.10). Catalysed by enoyl-[acyl-carrier protein] reductase I: CSW64_20865.
Step 9: Hexanoyl-[acp] + Malonyl-[acyl-carrier protein] <=> 3-Oxooctanoyl-[acp]. Hexanoyl-[acp] + Malonyl-[acyl-carrier protein] <=> 3-Oxooctanoyl-[acp] + CO2 + Acyl-carrier protein (R04957, EC 2.3.1.179, 2.3.1.41). Catalysed by 3-oxoacyl-[acyl-carrier-protein] synthase I: CSW64_20855; 3-oxoacyl-[acyl-carrier-protein] synthase II: fabF.
Step 10: 3-Oxooctanoyl-[acp] <=> (3R)-3-Hydroxyoctanoyl-[acyl-carrier protein]. (3R)-3-Hydroxyoctanoyl-[acyl-carrier protein] + NADP+ <=> 3-Oxooctanoyl-[acp] + NADPH + H+ (R04536, EC 1.1.1.100). Catalysed by 3-oxoacyl-[acyl-carrier protein] reductase: CSW64_00150, CSW64_10905, fabG, CSW64_18625, CSW64_19795.
Step 11: (3R)-3-Hydroxyoctanoyl-[acyl-carrier protein] <=> trans-Oct-2-enoyl-[acp]. (3R)-3-Hydroxyoctanoyl-[acyl-carrier protein] <=> trans-Oct-2-enoyl-[acp] + H2O (R04537, EC 4.2.1.59). Catalysed by 3-hydroxyacyl-[acyl-carrier protein] dehydratase / trans-2-decenoyl-[acyl-carrier protein] isomerase: CSW64_20850; 3-hydroxyacyl-[acyl-carrier-protein] dehydratase: fabZ.
Step 12: trans-Oct-2-enoyl-[acp] <=> Octanoyl-[acp]. Octanoyl-[acp] + NAD+ <=> trans-Oct-2-enoyl-[acp] + NADH + H+ (R04958, EC 1.3.1.9). Catalysed by enoyl-[acyl-carrier protein] reductase I: CSW64_20865; enoyl-[acyl-carrier protein] reductase II: CSW64_14415, CSW64_18610. Alternatively: Octanoyl-[acp] + NADP+ <=> trans-Oct-2-enoyl-[acp] + NADPH + H+ (R04959, EC 1.3.1.10). Catalysed by enoyl-[acyl-carrier protein] reductase I: CSW64_20865.
Step 13: Octanoyl-[acp] + Malonyl-[acyl-carrier protein] <=> 3-Oxodecanoyl-[acp]. Octanoyl-[acp] + Malonyl-[acyl-carrier protein] <=> 3-Oxodecanoyl-[acp] + CO2 + Acyl-carrier protein (R04960, EC 2.3.1.179, 2.3.1.41). Catalysed by 3-oxoacyl-[acyl-carrier-protein] synthase I: CSW64_20855; 3-oxoacyl-[acyl-carrier-protein] synthase II: fabF.
Step 14: 3-Oxodecanoyl-[acp] <=> (3R)-3-Hydroxydecanoyl-[acyl-carrier protein]. (3R)-3-Hydroxydecanoyl-[acyl-carrier protein] + NADP+ <=> 3-Oxodecanoyl-[acp] + NADPH (R04534, EC 1.1.1.100). Catalysed by 3-oxoacyl-[acyl-carrier protein] reductase: CSW64_00150, CSW64_10905, fabG, CSW64_18625, CSW64_19795.
Step 15: (3R)-3-Hydroxydecanoyl-[acyl-carrier protein] <=> trans-Dec-2-enoyl-[acp]. (3R)-3-Hydroxydecanoyl-[acyl-carrier protein] <=> trans-Dec-2-enoyl-[acp] + H2O (R04535, EC 4.2.1.59). Catalysed by 3-hydroxyacyl-[acyl-carrier protein] dehydratase / trans-2-decenoyl-[acyl-carrier protein] isomerase: CSW64_20850; 3-hydroxyacyl-[acyl-carrier-protein] dehydratase: fabZ.
Step 16: trans-Dec-2-enoyl-[acp] <=> Decanoyl-[acp]. Decanoyl-[acp] + NAD+ <=> trans-Dec-2-enoyl-[acp] + NADH + H+ (R04961, EC 1.3.1.9). Catalysed by enoyl-[acyl-carrier protein] reductase I: CSW64_20865; enoyl-[acyl-carrier protein] reductase II: CSW64_14415, CSW64_18610. Alternatively: Decanoyl-[acp] + NADP+ <=> trans-Dec-2-enoyl-[acp] + NADPH + H+ (R04962, EC 1.3.1.10). Catalysed by enoyl-[acyl-carrier protein] reductase I: CSW64_20865.
Step 17: Decanoyl-[acp] + Malonyl-[acyl-carrier protein] <=> 3-Oxododecanoyl-[acp]. Decanoyl-[acp] + Malonyl-[acyl-carrier protein] <=> 3-Oxododecanoyl-[acp] + CO2 + Acyl-carrier protein (R04963, EC 2.3.1.179, 2.3.1.41). Catalysed by 3-oxoacyl-[acyl-carrier-protein] synthase I: CSW64_20855; 3-oxoacyl-[acyl-carrier-protein] synthase II: fabF.
Step 18: 3-Oxododecanoyl-[acp] <=> (3R)-3-Hydroxydodecanoyl-[acyl-carrier protein]. (3R)-3-Hydroxydodecanoyl-[acyl-carrier protein] + NADP+ <=> 3-Oxododecanoyl-[acp] + NADPH + H+ (R04964, EC 1.1.1.100). Catalysed by 3-oxoacyl-[acyl-carrier protein] reductase: CSW64_00150, CSW64_10905, fabG, CSW64_18625, CSW64_19795.
Step 19: (3R)-3-Hydroxydodecanoyl-[acyl-carrier protein] <=> trans-Dodec-2-enoyl-[acp]. (3R)-3-Hydroxydodecanoyl-[acyl-carrier protein] <=> trans-Dodec-2-enoyl-[acp] + H2O (R04965, EC 4.2.1.59). Catalysed by 3-hydroxyacyl-[acyl-carrier protein] dehydratase / trans-2-decenoyl-[acyl-carrier protein] isomerase: CSW64_20850; 3-hydroxyacyl-[acyl-carrier-protein] dehydratase: fabZ.
Step 20: trans-Dodec-2-enoyl-[acp] <=> Dodecanoyl-[acyl-carrier protein]. Dodecanoyl-[acyl-carrier protein] + NAD+ <=> trans-Dodec-2-enoyl-[acp] + NADH + H+ (R04724, EC 1.3.1.9). Catalysed by enoyl-[acyl-carrier protein] reductase I: CSW64_20865; enoyl-[acyl-carrier protein] reductase II: CSW64_14415, CSW64_18610. Alternatively: Dodecanoyl-[acyl-carrier protein] + NADP+ <=> trans-Dodec-2-enoyl-[acp] + NADPH + H+ (R04725, EC 1.3.1.10). Catalysed by enoyl-[acyl-carrier protein] reductase I: CSW64_20865.
Step 21: Dodecanoyl-[acyl-carrier protein] + Malonyl-[acyl-carrier protein] <=> 3-Oxotetradecanoyl-[acp]. Dodecanoyl-[acyl-carrier protein] + Malonyl-[acyl-carrier protein] <=> 3-Oxotetradecanoyl-[acp] + CO2 + Acyl-carrier protein (R04726, EC 2.3.1.179, 2.3.1.41). Catalysed by 3-oxoacyl-[acyl-carrier-protein] synthase I: CSW64_20855; 3-oxoacyl-[acyl-carrier-protein] synthase II: fabF.
Step 22: 3-Oxotetradecanoyl-[acp] <=> (3R)-3-Hydroxytetradecanoyl-[acyl-carrier protein]. (3R)-3-Hydroxytetradecanoyl-[acyl-carrier protein] + NADP+ <=> 3-Oxotetradecanoyl-[acp] + NADPH + H+ (R04566, EC 1.1.1.100). Catalysed by 3-oxoacyl-[acyl-carrier protein] reductase: CSW64_00150, CSW64_10905, fabG, CSW64_18625, CSW64_19795.
Step 23: (3R)-3-Hydroxytetradecanoyl-[acyl-carrier protein] <=> trans-Tetradec-2-enoyl-[acp]. (3R)-3-Hydroxytetradecanoyl-[acyl-carrier protein] <=> trans-Tetradec-2-enoyl-[acp] + H2O (R04568, EC 4.2.1.59). Catalysed by 3-hydroxyacyl-[acyl-carrier protein] dehydratase / trans-2-decenoyl-[acyl-carrier protein] isomerase: CSW64_20850; 3-hydroxyacyl-[acyl-carrier-protein] dehydratase: fabZ.
Step 24: trans-Tetradec-2-enoyl-[acp] <=> Tetradecanoyl-[acp]. Tetradecanoyl-[acp] + NAD+ <=> trans-Tetradec-2-enoyl-[acp] + NADH + H+ (R04966, EC 1.3.1.9). Catalysed by enoyl-[acyl-carrier protein] reductase I: CSW64_20865; enoyl-[acyl-carrier protein] reductase II: CSW64_14415, CSW64_18610. Alternatively: Tetradecanoyl-[acp] + NADP+ <=> trans-Tetradec-2-enoyl-[acp] + NADPH + H+ (R04967, EC 1.3.1.10). Catalysed by enoyl-[acyl-carrier protein] reductase I: CSW64_20865.
Step 25: Tetradecanoyl-[acp] + Malonyl-[acyl-carrier protein] <=> 3-Oxohexadecanoyl-[acp]. Tetradecanoyl-[acp] + Malonyl-[acyl-carrier protein] <=> 3-Oxohexadecanoyl-[acp] + CO2 + Acyl-carrier protein (R04968, EC 2.3.1.179, 2.3.1.41). Catalysed by 3-oxoacyl-[acyl-carrier-protein] synthase I: CSW64_20855; 3-oxoacyl-[acyl-carrier-protein] synthase II: fabF.
Step 26: 3-Oxohexadecanoyl-[acp] <=> (3R)-3-Hydroxypalmitoyl-[acyl-carrier protein]. (3R)-3-Hydroxypalmitoyl-[acyl-carrier protein] + NADP+ <=> 3-Oxohexadecanoyl-[acp] + NADPH + H+ (R04543, EC 1.1.1.100). Catalysed by 3-oxoacyl-[acyl-carrier protein] reductase: CSW64_00150, CSW64_10905, fabG, CSW64_18625, CSW64_19795.
Step 27: (3R)-3-Hydroxypalmitoyl-[acyl-carrier protein] <=> trans-Hexadec-2-enoyl-[acp]. (3R)-3-Hydroxypalmitoyl-[acyl-carrier protein] <=> trans-Hexadec-2-enoyl-[acp] + H2O (R04544, EC 4.2.1.59). Catalysed by 3-hydroxyacyl-[acyl-carrier protein] dehydratase / trans-2-decenoyl-[acyl-carrier protein] isomerase: CSW64_20850; 3-hydroxyacyl-[acyl-carrier-protein] dehydratase: fabZ.
Step 28: trans-Hexadec-2-enoyl-[acp] <=> Hexadecanoyl-[acp]. Hexadecanoyl-[acp] + NAD+ <=> trans-Hexadec-2-enoyl-[acp] + NADH + H+ (R04969, EC 1.3.1.9). Catalysed by enoyl-[acyl-carrier protein] reductase I: CSW64_20865; enoyl-[acyl-carrier protein] reductase II: CSW64_14415, CSW64_18610. Alternatively: Hexadecanoyl-[acp] + NADP+ <=> trans-Hexadec-2-enoyl-[acp] + NADPH + H+ (R04970, EC 1.3.1.10). Catalysed by enoyl-[acyl-carrier protein] reductase I: CSW64_20865.

[beta-Oxidation (module M00087, complete in this genome)]
Step 1: Palmitoyl-CoA <=> trans-Hexadec-2-enoyl-CoA. Palmitoyl-CoA + FAD <=> trans-Hexadec-2-enoyl-CoA + FADH2 (R01279, EC 1.3.8.7, 1.3.8.8). Catalysed by acyl-CoA dehydrogenase: CSW64_01625, CSW64_02455, CSW64_03190, CSW64_04010, CSW64_04605, CSW64_14380, CSW64_18085, CSW64_18755; long-chain-acyl-CoA dehydrogenase: CSW64_01510.
Step 2: trans-Hexadec-2-enoyl-CoA <=> (S)-3-Hydroxyhexadecanoyl-CoA. (S)-3-Hydroxyhexadecanoyl-CoA <=> trans-Hexadec-2-enoyl-CoA + H2O (R04738, EC 4.2.1.17). Catalysed by 3-hydroxyacyl-CoA dehydrogenase / enoyl-CoA hydratase / 3-hydroxybutyryl-CoA epimerase: CSW64_01525.
Step 3: (S)-3-Hydroxyhexadecanoyl-CoA <=> 3-Oxopalmitoyl-CoA. (S)-3-Hydroxyhexadecanoyl-CoA + NAD+ <=> 3-Oxopalmitoyl-CoA + NADH + H+ (R04737, EC 1.1.1.35). Catalysed by 3-hydroxyacyl-CoA dehydrogenase / enoyl-CoA hydratase / 3-hydroxybutyryl-CoA epimerase: CSW64_01525; 3-hydroxyacyl-CoA dehydrogenase: CSW64_05300.
Step 4: 3-Oxopalmitoyl-CoA <=> Tetradecanoyl-CoA + Acetyl-CoA. Reaction R03991. No gene is listed for this step.
Step 5: Tetradecanoyl-CoA <=> trans-Tetradec-2-enoyl-CoA. Tetradecanoyl-CoA + FAD <=> trans-Tetradec-2-enoyl-CoA + FADH2 (R03990, EC 1.3.8.7, 1.3.8.8). Catalysed by acyl-CoA dehydrogenase: CSW64_01625, CSW64_02455, CSW64_03190, CSW64_04010, CSW64_04605, CSW64_14380, CSW64_18085, CSW64_18755; long-chain-acyl-CoA dehydrogenase: CSW64_01510.
Step 6: trans-Tetradec-2-enoyl-CoA <=> (S)-3-Hydroxytetradecanoyl-CoA. (S)-3-Hydroxytetradecanoyl-CoA <=> trans-Tetradec-2-enoyl-CoA + H2O (R04740, EC 4.2.1.17). Catalysed by 3-hydroxyacyl-CoA dehydrogenase / enoyl-CoA hydratase / 3-hydroxybutyryl-CoA epimerase: CSW64_01525.
Step 7: (S)-3-Hydroxytetradecanoyl-CoA <=> 3-Oxotetradecanoyl-CoA. (S)-3-Hydroxytetradecanoyl-CoA + NAD+ <=> 3-Oxotetradecanoyl-CoA + NADH (R04739, EC 1.1.1.35). Catalysed by 3-hydroxyacyl-CoA dehydrogenase / enoyl-CoA hydratase / 3-hydroxybutyryl-CoA epimerase: CSW64_01525; 3-hydroxyacyl-CoA dehydrogenase: CSW64_05300.
Step 8: 3-Oxotetradecanoyl-CoA <=> Lauroyl-CoA + Acetyl-CoA. Reaction R03858. No gene is listed for this step.
Step 9: Lauroyl-CoA <=> 2-trans-Dodecenoyl-CoA. Lauroyl-CoA + FAD <=> 2-trans-Dodecenoyl-CoA + FADH2 (R03857, EC 1.3.8.7, 1.3.8.8). Catalysed by acyl-CoA dehydrogenase: CSW64_01625, CSW64_02455, CSW64_03190, CSW64_04010, CSW64_04605, CSW64_14380, CSW64_18085, CSW64_18755; long-chain-acyl-CoA dehydrogenase: CSW64_01510.
Step 10: 2-trans-Dodecenoyl-CoA <=> (S)-3-Hydroxydodecanoyl-CoA. (S)-3-Hydroxydodecanoyl-CoA <=> 2-trans-Dodecenoyl-CoA + H2O (R04170, EC 4.2.1.17). Catalysed by 3-hydroxyacyl-CoA dehydrogenase / enoyl-CoA hydratase / 3-hydroxybutyryl-CoA epimerase: CSW64_01525.
Step 11: (S)-3-Hydroxydodecanoyl-CoA <=> 3-Oxododecanoyl-CoA. (S)-3-Hydroxydodecanoyl-CoA + NAD+ <=> 3-Oxododecanoyl-CoA + NADH + H+ (R04741, EC 1.1.1.35). Catalysed by 3-hydroxyacyl-CoA dehydrogenase / enoyl-CoA hydratase / 3-hydroxybutyryl-CoA epimerase: CSW64_01525; 3-hydroxyacyl-CoA dehydrogenase: CSW64_05300.
Step 12: 3-Oxododecanoyl-CoA <=> Decanoyl-CoA + Acetyl-CoA. Reaction R04742. No gene is listed for this step.
Step 13: Decanoyl-CoA <=> trans-Dec-2-enoyl-CoA. Decanoyl-CoA + FAD <=> trans-Dec-2-enoyl-CoA + FADH2 (R04754, EC 1.3.8.7, 1.3.8.8). Catalysed by acyl-CoA dehydrogenase: CSW64_01625, CSW64_02455, CSW64_03190, CSW64_04010, CSW64_04605, CSW64_14380, CSW64_18085, CSW64_18755; long-chain-acyl-CoA dehydrogenase: CSW64_01510.
Step 14: trans-Dec-2-enoyl-CoA <=> (S)-Hydroxydecanoyl-CoA. (S)-Hydroxydecanoyl-CoA <=> trans-Dec-2-enoyl-CoA + H2O (R04744, EC 4.2.1.17). Catalysed by 3-hydroxyacyl-CoA dehydrogenase / enoyl-CoA hydratase / 3-hydroxybutyryl-CoA epimerase: CSW64_01525.
Step 15: (S)-Hydroxydecanoyl-CoA <=> 3-Oxodecanoyl-CoA. (S)-Hydroxydecanoyl-CoA + NAD+ <=> 3-Oxodecanoyl-CoA + NADH + H+ (R04743, EC 1.1.1.35). Catalysed by 3-hydroxyacyl-CoA dehydrogenase: CSW64_05300.
Step 16: 3-Oxodecanoyl-CoA <=> Octanoyl-CoA + Acetyl-CoA. Reaction R03778. No gene is listed for this step.
Step 17: Octanoyl-CoA <=> trans-Oct-2-enoyl-CoA. Octanoyl-CoA + FAD <=> trans-Oct-2-enoyl-CoA + FADH2 (R03777, EC 1.3.8.7, 1.3.8.8). Catalysed by acyl-CoA dehydrogenase: CSW64_01625, CSW64_02455, CSW64_03190, CSW64_04010, CSW64_04605, CSW64_14380, CSW64_18085, CSW64_18755; long-chain-acyl-CoA dehydrogenase: CSW64_01510.
Step 18: trans-Oct-2-enoyl-CoA <=> (S)-3-Hydroxyoctanoyl-CoA. (S)-3-Hydroxyoctanoyl-CoA <=> trans-Oct-2-enoyl-CoA + H2O (R04746, EC 4.2.1.17). Catalysed by 3-hydroxyacyl-CoA dehydrogenase / enoyl-CoA hydratase / 3-hydroxybutyryl-CoA epimerase: CSW64_01525.
Step 19: (S)-3-Hydroxyoctanoyl-CoA <=> 3-Oxooctanoyl-CoA. (S)-3-Hydroxyoctanoyl-CoA + NAD+ <=> 3-Oxooctanoyl-CoA + NADH + H+ (R04745, EC 1.1.1.35). Catalysed by 3-hydroxyacyl-CoA dehydrogenase / enoyl-CoA hydratase / 3-hydroxybutyryl-CoA epimerase: CSW64_01525; 3-hydroxyacyl-CoA dehydrogenase: CSW64_05300.
Step 20: 3-Oxooctanoyl-CoA <=> Hexanoyl-CoA + Acetyl-CoA. Reaction R04747. No gene is listed for this step.
Step 21: Hexanoyl-CoA <=> trans-Hex-2-enoyl-CoA. Hexanoyl-CoA + FAD <=> trans-Hex-2-enoyl-CoA + FADH2 (R04751, EC 1.3.8.7, 1.3.8.8). Catalysed by acyl-CoA dehydrogenase: CSW64_01625, CSW64_02455, CSW64_03190, CSW64_04010, CSW64_04605, CSW64_14380, CSW64_18085, CSW64_18755; long-chain-acyl-CoA dehydrogenase: CSW64_01510.
Step 22: trans-Hex-2-enoyl-CoA <=> (S)-Hydroxyhexanoyl-CoA. (S)-Hydroxyhexanoyl-CoA <=> trans-Hex-2-enoyl-CoA + H2O (R04749, EC 4.2.1.17). Catalysed by 3-hydroxyacyl-CoA dehydrogenase / enoyl-CoA hydratase / 3-hydroxybutyryl-CoA epimerase: CSW64_01525.
Step 23: (S)-Hydroxyhexanoyl-CoA <=> 3-Oxohexanoyl-CoA. (S)-Hydroxyhexanoyl-CoA + NAD+ <=> 3-Oxohexanoyl-CoA + NADH + H+ (R04748, EC 1.1.1.35). Catalysed by 3-hydroxyacyl-CoA dehydrogenase / enoyl-CoA hydratase / 3-hydroxybutyryl-CoA epimerase: CSW64_01525; 3-hydroxyacyl-CoA dehydrogenase: CSW64_05300.
Step 24: 3-Oxohexanoyl-CoA <=> Butanoyl-CoA + Acetyl-CoA. Acetyl-CoA + Butanoyl-CoA <=> CoA + 3-Oxohexanoyl-CoA (R01177, EC 2.3.1.9). Catalysed by acetyl-CoA C-acetyltransferase: CSW64_01520, CSW64_01560, CSW64_03445, CSW64_04480, CSW64_04745, CSW64_05230, CSW64_12325, CSW64_16250, CSW64_17945.
Step 25: Butanoyl-CoA <=> Crotonoyl-CoA. Butanoyl-CoA + FAD <=> FADH2 + Crotonoyl-CoA (R01175, EC 1.3.8.7). Catalysed by acyl-CoA dehydrogenase: CSW64_01625, CSW64_02455, CSW64_03190, CSW64_04010, CSW64_04605, CSW64_14380, CSW64_18085, CSW64_18755.
Step 26: Crotonoyl-CoA <=> (S)-3-Hydroxybutanoyl-CoA. (S)-3-Hydroxybutanoyl-CoA <=> Crotonoyl-CoA + H2O (R03026, EC 4.2.1.150, 4.2.1.17). Catalysed by short-chain-enoyl-CoA hydratase: CSW64_00960; 3-hydroxyacyl-CoA dehydrogenase / enoyl-CoA hydratase / 3-hydroxybutyryl-CoA epimerase: CSW64_01525.
Step 27: (S)-3-Hydroxybutanoyl-CoA <=> Acetoacetyl-CoA. (S)-3-Hydroxybutanoyl-CoA + NAD+ <=> Acetoacetyl-CoA + NADH + H+ (R01975, EC 1.1.1.35). Catalysed by 3-hydroxyacyl-CoA dehydrogenase / enoyl-CoA hydratase / 3-hydroxybutyryl-CoA epimerase: CSW64_01525; 3-hydroxyacyl-CoA dehydrogenase: CSW64_05300.
Step 28: Acetoacetyl-CoA <=> Acetyl-CoA. 2 Acetyl-CoA <=> CoA + Acetoacetyl-CoA (R00238, EC 2.3.1.9). Catalysed by acetyl-CoA C-acetyltransferase: CSW64_01520, CSW64_01560, CSW64_03445, CSW64_04480, CSW64_04745, CSW64_05230, CSW64_12325, CSW64_16250, CSW64_17945.

[Citrate cycle (TCA cycle, Krebs cycle) (module M00009, complete in this genome)]
Step 1: Acetyl-CoA + Oxaloacetate <=> Citrate. Citrate + CoA <=> Acetyl-CoA + H2O + Oxaloacetate (R00351, EC 2.3.3.1). Catalysed by citrate synthase: gltA (CSW64_10740), CSW64_21595, CSW64_21600.
Step 2: Citrate <=> Isocitrate. Citrate <=> cis-Aconitate + H2O (R01325, EC 4.2.1.3). Catalysed by aconitate hydratase: acnA (CSW64_19810). Then: Isocitrate <=> cis-Aconitate + H2O (R01900, EC 4.2.1.3). Catalysed by aconitate hydratase: acnA. Alternatively: Citrate <=> Isocitrate (R01324, EC 4.2.1.3). Catalysed by aconitate hydratase: acnA.
Step 3: Isocitrate <=> 2-Oxoglutarate. Isocitrate + NADP+ <=> Oxalosuccinate + NADPH + H+ (R01899, EC 1.1.1.42). Catalysed by isocitrate dehydrogenase: CSW64_06095. Then: Oxalosuccinate <=> 2-Oxoglutarate + CO2 (R00268, EC 1.1.1.42). Catalysed by isocitrate dehydrogenase: CSW64_06095. Alternatively: Isocitrate + NADP+ <=> 2-Oxoglutarate + CO2 + NADPH + H+ (R00267, EC 1.1.1.42). Catalysed by isocitrate dehydrogenase: CSW64_06095. Alternatively: Isocitrate + NAD+ <=> 2-Oxoglutarate + CO2 + NADH + H+ (R00709, EC 1.1.1.41). Catalysed by isocitrate dehydrogenase (NAD+): CSW64_13430.
Step 4: 2-Oxoglutarate + Enzyme N6-(lipoyl)lysine => [Dihydrolipoyllysine-residue succinyltransferase] S-succinyldihydrolipoyllysine. 2-Oxoglutarate + Thiamin diphosphate <=> 3-Carboxy-1-hydroxypropyl-ThPP + CO2 (R00621, EC 1.2.4.2). Catalysed by 2-oxoglutarate dehydrogenase E1 component: sucA (CSW64_19980). Then: 3-Carboxy-1-hydroxypropyl-ThPP + Enzyme N6-(lipoyl)lysine <=> [Dihydrolipoyllysine-residue succinyltransferase] S-succinyldihydrolipoyllysine + Thiamin diphosphate (R03316, EC 1.2.4.2). Catalysed by 2-oxoglutarate dehydrogenase E1 component: sucA. Alternatively: 2-Oxoglutarate + Enzyme N6-(lipoyl)lysine <=> [Dihydrolipoyllysine-residue succinyltransferase] S-succinyldihydrolipoyllysine + CO2 (R01700, EC 1.2.4.2). Catalysed by 2-oxoglutarate dehydrogenase E1 component: sucA.
Step 5: [Dihydrolipoyllysine-residue succinyltransferase] S-succinyldihydrolipoyllysine => Succinyl-CoA + Enzyme N6-(dihydrolipoyl)lysine. Succinyl-CoA + Enzyme N6-(dihydrolipoyl)lysine <=> CoA + [Dihydrolipoyllysine-residue succinyltransferase] S-succinyldihydrolipoyllysine (R02570, EC 2.3.1.61). Catalysed by 2-oxoglutarate dehydrogenase E2 component (dihydrolipoamide succinyltransferase): CSW64_19985.
Step 6: Enzyme N6-(dihydrolipoyl)lysine <=> Enzyme N6-(lipoyl)lysine. Enzyme N6-(dihydrolipoyl)lysine + NAD+ <=> Enzyme N6-(lipoyl)lysine + NADH + H+ (R07618, EC 1.8.1.4). Catalysed by dihydrolipoyl dehydrogenase: lpdA (CSW64_11550), CSW64_20010.
Alternative to steps 4-5: 2-Oxoglutarate <=> Succinyl-CoA. 2 Reduced ferredoxin + Succinyl-CoA + CO2 + 2 H+ <=> 2 Oxidized ferredoxin + 2-Oxoglutarate + CoA (R01197, EC 1.2.7.11, 1.2.7.3). Catalysed by 2-oxoglutarate/2-oxoacid ferredoxin oxidoreductase subunit alpha: CSW64_17735; 2-oxoglutarate/2-oxoacid ferredoxin oxidoreductase subunit beta: CSW64_17730.
Step 7: Succinyl-CoA <=> Succinate. ATP + Succinate + CoA <=> ADP + Orthophosphate + Succinyl-CoA (R00405, EC 6.2.1.5). Catalysed by succinyl-CoA synthetase alpha subunit: CSW64_19975; succinyl-CoA synthetase beta subunit: CSW64_19970. Alternatively: Succinyl-CoA + Acetate <=> Acetyl-CoA + Succinate (R10343, EC 2.8.3.18). Catalysed by succinyl-CoA:acetate CoA-transferase: CSW64_15845.
Step 8: Succinate <=> Fumarate. Quinone + Succinate <=> Hydroquinone + Fumarate (R02164, EC 1.3.5.1). Catalysed by succinate dehydrogenase flavoprotein subunit: CSW64_21200; succinate dehydrogenase iron-sulfur subunit: CSW64_21210; succinate dehydrogenase cytochrome b subunit: sdhC (CSW64_21190); succinate dehydrogenase membrane anchor subunit: sdhD (CSW64_21195).
Step 9: Fumarate <=> (S)-Malate. (S)-Malate <=> Fumarate + H2O (R01082, EC 4.2.1.2). Catalysed by fumarate hydratase, class II: fumC (CSW64_07725).
Step 10: (S)-Malate <=> Oxaloacetate. (S)-Malate + NAD+ <=> Oxaloacetate + NADH + H+ (R00342, EC 1.1.1.37). Catalysed by malate dehydrogenase: mdh (CSW64_19915).

[De novo purine biosynthesis, PRPP + glutamine => IMP (module M00048, complete in this genome)]
Step 1: 5-Phospho-alpha-D-ribose 1-diphosphate + L-Glutamine <=> 5-Phosphoribosylamine. 5-Phosphoribosylamine + Diphosphate + L-Glutamate <=> L-Glutamine + 5-Phospho-alpha-D-ribose 1-diphosphate + H2O (R01072, EC 2.4.2.14). Catalysed by amidophosphoribosyltransferase: CSW64_12985.
Step 2: 5-Phosphoribosylamine <=> 5'-Phosphoribosylglycinamide. ATP + 5-Phosphoribosylamine + Glycine <=> ADP + Orthophosphate + 5'-Phosphoribosylglycinamide (R04144, EC 6.3.4.13). Catalysed by phosphoribosylamine---glycine ligase: CSW64_04160.
Step 3: 5'-Phosphoribosylglycinamide <=> 5'-Phosphoribosyl-N-formylglycinamide. 10-Formyltetrahydrofolate + 5'-Phosphoribosylglycinamide <=> Tetrahydrofolate + 5'-Phosphoribosyl-N-formylglycinamide (R04325, EC 2.1.2.2). Catalysed by phosphoribosylglycinamide formyltransferase 1: CSW64_12775. Alternatively: Formate + ATP + 5'-Phosphoribosylglycinamide <=> ADP + Orthophosphate + 5'-Phosphoribosyl-N-formylglycinamide (R06974, EC 6.3.1.21). Catalysed by phosphoribosylglycinamide formyltransferase 2: CSW64_02860.
Step 4: 5'-Phosphoribosyl-N-formylglycinamide <=> 2-(Formamido)-N1-(5'-phosphoribosyl)acetamidine. ATP + 5'-Phosphoribosyl-N-formylglycinamide + L-Glutamine + H2O <=> ADP + Orthophosphate + 2-(Formamido)-N1-(5'-phosphoribosyl)acetamidine + L-Glutamate (R04463, EC 6.3.5.3). Catalysed by phosphoribosylformylglycinamidine synthase subunit PurS: CSW64_06280; phosphoribosylformylglycinamidine synthase subunit PurQ / glutaminase: CSW64_06275; phosphoribosylformylglycinamidine synthase subunit PurL: CSW64_06260.
Step 5: 2-(Formamido)-N1-(5'-phosphoribosyl)acetamidine <=> Aminoimidazole ribotide. ATP + 2-(Formamido)-N1-(5'-phosphoribosyl)acetamidine <=> ADP + Orthophosphate + Aminoimidazole ribotide (R04208, EC 6.3.3.1). Catalysed by phosphoribosylformylglycinamidine cyclo-ligase: CSW64_12770.
Step 6: Aminoimidazole ribotide <=> 5-Carboxyamino-1-(5-phospho-D-ribosyl)imidazole. ATP + Aminoimidazole ribotide + HCO3- <=> ADP + Orthophosphate + 5-Carboxyamino-1-(5-phospho-D-ribosyl)imidazole (R07404, EC 6.3.4.18). Catalysed by 5-(carboxyamino)imidazole ribonucleotide synthase: CSW64_02580.
Step 7: 5-Carboxyamino-1-(5-phospho-D-ribosyl)imidazole <=> 1-(5-Phospho-D-ribosyl)-5-amino-4-imidazolecarboxylate (R07405, EC 5.4.99.18). Catalysed by 5-(carboxyamino)imidazole ribonucleotide mutase: purE (CSW64_02585).
Step 8: 1-(5-Phospho-D-ribosyl)-5-amino-4-imidazolecarboxylate <=> 1-(5'-Phosphoribosyl)-5-amino-4-(N-succinocarboxamide)-imidazole. ATP + 1-(5-Phospho-D-ribosyl)-5-amino-4-imidazolecarboxylate + L-Aspartate <=> ADP + Orthophosphate + 1-(5'-Phosphoribosyl)-5-amino-4-(N-succinocarboxamide)-imidazole (R04591, EC 6.3.2.6). Catalysed by phosphoribosylaminoimidazole-succinocarboxamide synthase: CSW64_01015, CSW64_06285.
Step 9: 1-(5'-Phosphoribosyl)-5-amino-4-(N-succinocarboxamide)-imidazole <=> 1-(5'-Phosphoribosyl)-5-amino-4-imidazolecarboxamide. 1-(5'-Phosphoribosyl)-5-amino-4-(N-succinocarboxamide)-imidazole <=> Fumarate + 1-(5'-Phosphoribosyl)-5-amino-4-imidazolecarboxamide (R04559, EC 4.3.2.2). Catalysed by adenylosuccinate lyase: CSW64_06330.
Step 10: 1-(5'-Phosphoribosyl)-5-amino-4-imidazolecarboxamide <=> 1-(5'-Phosphoribosyl)-5-formamido-4-imidazolecarboxamide. 10-Formyltetrahydrofolate + 1-(5'-Phosphoribosyl)-5-amino-4-imidazolecarboxamide <=> Tetrahydrofolate + 1-(5'-Phosphoribosyl)-5-formamido-4-imidazolecarboxamide (R04560, EC 2.1.2.3). Catalysed by phosphoribosylaminoimidazolecarboxamide formyltransferase / IMP cyclohydrolase: purH (CSW64_20965).
Step 11: 1-(5'-Phosphoribosyl)-5-formamido-4-imidazolecarboxamide <=> IMP. IMP + H2O <=> 1-(5'-Phosphoribosyl)-5-formamido-4-imidazolecarboxamide (R01127, EC 3.5.4.10). Catalysed by phosphoribosylaminoimidazolecarboxamide formyltransferase / IMP cyclohydrolase: purH.

[Valine/isoleucine biosynthesis, pyruvate => valine / 2-oxobutanoate => isoleucine (module M00019, complete in this genome)]
Step 1: Pyruvate <=> (S)-2-Acetolactate. (S)-2-Acetolactate + CO2 <=> 2 Pyruvate (R00226, EC 2.2.1.6). Catalysed by acetolactate synthase I/II/III large subunit: CSW64_04685, CSW64_07795; acetolactate synthase I/III small subunit: CSW64_07790.
Step 2: (S)-2-Acetolactate <=> 3-Hydroxy-3-methyl-2-oxobutanoic acid (R05071, EC 1.1.1.86). Catalysed by ketol-acid reductoisomerase: CSW64_07665.
Step 3: 3-Hydroxy-3-methyl-2-oxobutanoic acid => (R)-2,3-Dihydroxy-3-methylbutanoate. (R)-2,3-Dihydroxy-3-methylbutanoate + NADP+ <=> 3-Hydroxy-3-methyl-2-oxobutanoic acid + NADPH + H+ (R04440, EC 1.1.1.86). Catalysed by ketol-acid reductoisomerase: CSW64_07665.
Alternative to steps 2-3: (S)-2-Acetolactate => (R)-2,3-Dihydroxy-3-methylbutanoate. (R)-2,3-Dihydroxy-3-methylbutanoate + NADP+ <=> (S)-2-Acetolactate + NADPH + H+ (R04439, EC 1.1.1.86). Catalysed by ketol-acid reductoisomerase: CSW64_07665.
Step 4: (R)-2,3-Dihydroxy-3-methylbutanoate <=> 3-Methyl-2-oxobutanoic acid. (R)-2,3-Dihydroxy-3-methylbutanoate <=> 3-Methyl-2-oxobutanoic acid + H2O (R04441, EC 4.2.1.9). Catalysed by dihydroxy-acid dehydratase: CSW64_09025.
Step 5: 3-Methyl-2-oxobutanoic acid <=> L-Valine. L-Valine + 2-Oxoglutarate <=> 3-Methyl-2-oxobutanoic acid + L-Glutamate (R01214, EC 2.6.1.42). Catalysed by branched-chain amino acid aminotransferase: CSW64_00235, CSW64_00535, CSW64_17665.
Step 6: New starting compound: 2-Oxobutanoate <=> (S)-2-Aceto-2-hydroxybutanoate. Pyruvate + 2-Oxobutanoate <=> (S)-2-Aceto-2-hydroxybutanoate + CO2 (R08648, EC 2.2.1.6). Catalysed by acetolactate synthase I/II/III large subunit: CSW64_04685, CSW64_07795; acetolactate synthase I/III small subunit: CSW64_07790.
Step 7: (S)-2-Aceto-2-hydroxybutanoate <=> (R)-3-Hydroxy-3-methyl-2-oxopentanoate (R05069, EC 1.1.1.86). Catalysed by ketol-acid reductoisomerase: CSW64_07665.
Step 8: (R)-3-Hydroxy-3-methyl-2-oxopentanoate => (R)-2,3-Dihydroxy-3-methylpentanoate. (R)-2,3-Dihydroxy-3-methylpentanoate + NADP+ <=> (R)-3-Hydroxy-3-methyl-2-oxopentanoate + NADPH + H+ (R05068, EC 1.1.1.86). Catalysed by ketol-acid reductoisomerase: CSW64_07665.
Step 9: (R)-2,3-Dihydroxy-3-methylpentanoate <=> (S)-3-Methyl-2-oxopentanoic acid. (R)-2,3-Dihydroxy-3-methylpentanoate <=> (S)-3-Methyl-2-oxopentanoic acid + H2O (R05070, EC 4.2.1.9). Catalysed by dihydroxy-acid dehydratase: CSW64_09025.
Step 10: (S)-3-Methyl-2-oxopentanoic acid <=> L-Isoleucine. L-Isoleucine + 2-Oxoglutarate <=> (S)-3-Methyl-2-oxopentanoic acid + L-Glutamate (R02199, EC 2.6.1.42). Catalysed by branched-chain amino acid aminotransferase: CSW64_00235, CSW64_00535, CSW64_17665.
